Glyoxylate and dicarboxylate metabolism in Eggerthella lenta
Subsystem of 84112.0 (lanl/friendlyNets), a genome-scale metabolic model of Eggerthella lenta. It holds 5 reactions and 11 genes.
The model file names no subsystems; reactions are grouped by the subsystem or pathway that their identifiers have in BiGG, VMH, KEGG or MetaCyc, so a group may be only a fragment of its pathway.

- (R)-3-Hydroxybutanoyl-CoA <-> Crotonyl-CoA + H2O in the cytosol. (3R)-3-Hydroxybutanoyl-CoA hydro-lyase (EC 4.2.1.55), encoded by BDF42852.1.
- Tartrate -> H2O + Oxaloacetate in the cytosol. (R,R)-tartrate hydro-lyase (oxaloacetate-forming) (EC 4.2.1.32), encoded by BDF41786.1 or BDF41787.1 or BDF40650.1.
- 2 H2O + O2 -> 2 H2O2 in the cytosol. hydrogen-peroxide:hydrogen-peroxide oxidoreductase (EC 1.11.1.21, 1.11.1.6), encoded by BDF40116.1.
- NAD + Formate -> NADH + CO2 in the cytosol. Formate:NAD+ oxidoreductase (EC 1.17.1.9, 1.2.1.2), encoded by BDF42013.1 or BDF42014.1 or BDF41557.1 or BDF40899.1 or BDF41277.1.
- 2-Phosphoglycolate + H2O -> Glycolate + Phosphate in the cytosol. 2-Phosphoglycolate phosphohydrolase (EC 3.1.3.18), encoded by BDF42837.1.